Ubiquinone and other terpenoid-quinone biosynthesis in Saccharomyces cerevisiae S288C
Subsystem of Model Exported from COBRA Toolbox (hongzhonglu/yeast_GEM_multi_omics_analysis), a genome-scale metabolic model of Saccharomyces cerevisiae S288C. It holds 4 reactions and 2 genes.

1. 3-hexaprenyl-4,5-dihydroxybenzoate hydroxylase
   3-hexaprenyl-4-hydroxybenzoic acid + 0.5 oxygen → 3-hexaprenyl-4,5-dihydroxybenzoic acid  (cytoplasm)
   Genes: YAH1 or ARH1

2. 4-hydroxybenzoate formation
   4-hydroxybenzoyl-CoA + H2O → 4-hydroxybenzoate + coenzyme A + H+  (cytoplasm)

3. geranylgeranyltranstransferase
   geranylgeranyl diphosphate + isopentenyl diphosphate → diphosphate + pentaprenyl diphosphate  (cytoplasm)

4. chorismate pyruvate lyase
   chorismate → 4-hydroxybenzoate + pyruvate  (cytoplasm)